A KEGG organism pathway
Organism: Shewanella sp. W3-18-1 (Prokaryotes > Bacteria > other Gammaproteobacteria > Shewanella)
The steps and any description are KEGG's general ones. This genome's genes are matched to them by orthology.

## Reaction sequence 1
1) 5-Phospho-alpha-D-ribose 1-diphosphate <=> 1-(5-Phospho-D-ribosyl)-ATP. 1-(5-Phospho-D-ribosyl)-ATP + Diphosphate <=> ATP + 5-Phospho-alpha-D-ribose 1-diphosphate (R01071, EC 2.4.2.17). Catalysed by ATP phosphoribosyltransferase: Sputw3181_1831.
2) 1-(5-Phospho-D-ribosyl)-ATP => Phosphoribosyl-AMP. 1-(5-Phospho-D-ribosyl)-ATP + H2O <=> Phosphoribosyl-AMP + Diphosphate (R04035, EC 3.6.1.31). Catalysed by phosphoribosyl-AMP cyclohydrolase / phosphoribosyl-ATP pyrophosphohydrolase: Sputw3181_1824.
3) Phosphoribosyl-AMP => 5-(5-Phospho-D-ribosylaminoformimino)-1-(5-phosphoribosyl)-imidazole-4-carboxamide. Phosphoribosyl-AMP + H2O <=> 5-(5-Phospho-D-ribosylaminoformimino)-1-(5-phosphoribosyl)-imidazole-4-carboxamide (R04037, EC 3.5.4.19). Catalysed by phosphoribosyl-AMP cyclohydrolase / phosphoribosyl-ATP pyrophosphohydrolase: Sputw3181_1824.
4) 5-(5-Phospho-D-ribosylaminoformimino)-1-(5-phosphoribosyl)-imidazole-4-carboxamide <=> N-(5'-Phospho-D-1'-ribulosylformimino)-5-amino-1-(5''-phospho-D-ribosyl)-4-imidazolecarboxamide (R04640, EC 5.3.1.16). Catalysed by phosphoribosylformimino-5-aminoimidazole carboxamide ribotide isomerase: Sputw3181_1826.
5) N-(5'-Phospho-D-1'-ribulosylformimino)-5-amino-1-(5''-phospho-D-ribosyl)-4-imidazolecarboxamide => D-erythro-1-(Imidazol-4-yl)glycerol 3-phosphate. N-(5'-Phospho-D-1'-ribulosylformimino)-5-amino-1-(5''-phospho-D-ribosyl)-4-imidazolecarboxamide + L-Glutamine <=> D-erythro-1-(Imidazol-4-yl)glycerol 3-phosphate + 1-(5'-Phosphoribosyl)-5-amino-4-imidazolecarboxamide + L-Glutamate (R04558, EC 4.3.2.10). Catalysed by imidazole glycerol-phosphate synthase subunit HisF: Sputw3181_1825; imidazole glycerol-phosphate synthase subunit HisH: Sputw3181_1827.
6) D-erythro-1-(Imidazol-4-yl)glycerol 3-phosphate => 3-(Imidazol-4-yl)-2-oxopropyl phosphate. D-erythro-1-(Imidazol-4-yl)glycerol 3-phosphate <=> 3-(Imidazol-4-yl)-2-oxopropyl phosphate + H2O (R03457, EC 4.2.1.19). Catalysed by imidazoleglycerol-phosphate dehydratase / histidinol-phosphatase: Sputw3181_1828.
7) 3-(Imidazol-4-yl)-2-oxopropyl phosphate <=> L-Histidinol phosphate. L-Histidinol phosphate + 2-Oxoglutarate <=> 3-(Imidazol-4-yl)-2-oxopropyl phosphate + L-Glutamate (R03243, EC 2.6.1.9). Catalysed by histidinol-phosphate aminotransferase: Sputw3181_1829.
8) L-Histidinol phosphate => L-Histidinol. L-Histidinol phosphate + H2O <=> L-Histidinol + Orthophosphate (R03013, EC 3.1.3.15). Catalysed by imidazoleglycerol-phosphate dehydratase / histidinol-phosphatase: Sputw3181_1828.
9) L-Histidinol => L-Histidinal. L-Histidinol + NAD+ <=> L-Histidinal + NADH + H+ (R03012, EC 1.1.1.23). Catalysed by histidinol dehydrogenase: Sputw3181_1830.
10) L-Histidinal => L-Histidine. L-Histidinal + H2O + NAD+ <=> L-Histidine + NADH + H+ (R01163, EC 1.1.1.23). Catalysed by histidinol dehydrogenase: Sputw3181_1830.

## Reaction sequence 2 (genes listed for only part of it)
1) L-Histidine => Urocanate. L-Histidine <=> Urocanate + Ammonia (R01168, EC 4.3.1.3). Catalysed by histidine ammonia-lyase: Sputw3181_1577, Sputw3181_3997, Sputw3181_0294.
2) Urocanate => 4-Imidazolone-5-propanoate. 4-Imidazolone-5-propanoate <=> Urocanate + H2O (R02914, EC 4.2.1.49). Catalysed by urocanate hydratase: Sputw3181_3998.
3) 4-Imidazolone-5-propanoate => N-Formimino-L-glutamate. 4-Imidazolone-5-propanoate + H2O <=> N-Formimino-L-glutamate (R02288, EC 3.5.2.7). Catalysed by imidazolonepropionase: Sputw3181_4000.
4) N-Formimino-L-glutamate => N-Formyl-L-glutamate. Reaction R02286. No gene is listed for this step.
5) N-Formyl-L-glutamate => L-Glutamate. Reaction R00525. No gene is listed for this step.
* Alternative to steps 4-5: N-Formimino-L-glutamate => L-Glutamate. N-Formimino-L-glutamate + H2O <=> L-Glutamate + Formamide (R02285, EC 3.5.3.8). Catalysed by formiminoglutamase: Sputw3181_3663.

## Further reactions
* Urocanate => Dihydrourocanate. Dihydrourocanate + Acceptor <=> Urocanate + Reduced acceptor (R10330, EC 1.3.99.33). Catalysed by urocanate reductase: Sputw3181_0118.

The pathway described above: Histidine metabolism - Shewanella sp. W3-18-1
KEGG pathway shw00340
Class: Metabolism > Amino acid metabolism

## Modules complete in this genome
* Histidine biosynthesis, PRPP => histidine (M00026)
* Histidine degradation, histidine => N-formiminoglutamate => glutamate (M00045)
